# Metabolic pathways - Streptantibioticus cattleyicolor NRRL 8057 = DSM 46488 (part 8 of 9)
KEGG pathway sct01100
Organism: Streptantibioticus cattleyicolor NRRL 8057 = DSM 46488 (Prokaryotes > Bacteria > Actinomycetota > Streptantibioticus)
Derived from the reference map by orthology, which does not show that the pathway is active here.

[Further reactions]
- UDP-N-acetylmuramoyl-L-alanyl-D-glutamyl-6-carboxy-L-lysyl-D-alanyl-D-alanine <=> Undecaprenyl-diphospho-N-acetylmuramoyl-L-alanyl-D-glutamyl-meso-2,6-diaminopimeloyl-D-alanyl-D-alanine. UDP-N-acetylmuramoyl-L-alanyl-D-glutamyl-6-carboxy-L-lysyl-D-alanyl-D-alanine + di-trans,poly-cis-Undecaprenyl phosphate <=> UMP + Undecaprenyl-diphospho-N-acetylmuramoyl-L-alanyl-D-glutamyl-meso-2,6-diaminopimeloyl-D-alanyl-D-alanine (R05630, EC 2.7.8.13). Catalysed by phospho-N-acetylmuramoyl-pentapeptide-transferase: mraY (SCAT_1204).
- Undecaprenyl-diphospho-N-acetylmuramoyl-L-alanyl-D-glutamyl-meso-2,6-diaminopimeloyl-D-alanyl-D-alanine <=> Undecaprenyl-diphospho-N-acetylmuramoyl-(N-acetylglucosamine)-L-alanyl-D-glutamyl-meso-2,6-diaminopimeloyl-D-alanyl-D-alanine. Undecaprenyl-diphospho-N-acetylmuramoyl-L-alanyl-D-glutamyl-meso-2,6-diaminopimeloyl-D-alanyl-D-alanine + UDP-N-acetyl-alpha-D-glucosamine <=> Undecaprenyl-diphospho-N-acetylmuramoyl-(N-acetylglucosamine)-L-alanyl-D-glutamyl-meso-2,6-diaminopimeloyl-D-alanyl-D-alanine + UDP (R05032, EC 2.4.1.227). Catalysed by UDP-N-acetylglucosamine--N-acetylmuramyl-(pentapeptide) pyrophosphoryl-undecaprenol N-acetylglucosamine transferase: SCAT_0318, murG (SCAT_1201).
- Sucrose <=> D-Glucose + D-Fructose. Sucrose + H2O <=> D-Fructose + D-Glucose (R00801, EC 3.2.1.20). Catalysed by alpha-glucosidase: SCAT_0730, gacE (SCAT_1338), aglA (SCAT_p1022), SCAT_p1534.
- UDP-glucose <=> alpha,alpha'-Trehalose 6-phosphate. UDP-glucose + alpha-D-Glucose 6-phosphate <=> UDP + alpha,alpha'-Trehalose 6-phosphate (R02737, EC 2.4.1.15). Catalysed by trehalose 6-phosphate synthase: otsA (SCAT_2452).
- alpha,alpha'-Trehalose 6-phosphate <=> alpha,alpha-Trehalose. alpha,alpha'-Trehalose 6-phosphate + H2O <=> alpha,alpha-Trehalose + Orthophosphate (R02778, EC 3.1.3.12). Catalysed by trehalose 6-phosphate phosphatase: otsB (SCAT_2453).
- Cellulose <=> Cellobiose. Cellulose + H2O <=> Cellulose + Cellobiose (R02886, EC 3.2.1.91). Catalysed by cellulose 1,4-beta-cellobiosidase: SCAT_0072.
- Cellobiose <=> D-Glucose. Cellobiose + H2O <=> 2 D-Glucose (R00306, EC 3.2.1.21). Catalysed by beta-glucosidase: SCAT_0098; beta-glucosidase: bglB.
- Cellulose <=> Cellodextrin. Cellulose + H2O <=> Cellulose + Cellodextrin (R11307, EC 3.2.1.4). Catalysed by endoglucanase: nanG (SCAT_0255), SCAT_1903, SCAT_p0083.
- Cellodextrin <=> Cellobiose. Cellodextrin + (n-2) H2O <=> (n-2) D-Glucose + Cellobiose (R02887, EC 3.2.1.21). Catalysed by beta-glucosidase: SCAT_0098; beta-glucosidase: bglB.
- Cellodextrin <=> Cellobiose (R11308, EC 3.2.1.4, 3.2.1.91). Catalysed by endoglucanase: nanG, SCAT_1903, SCAT_p0083; cellulose 1,4-beta-cellobiosidase: SCAT_0072.
- beta-D-Glucoside <=> D-Glucose. beta-D-Glucoside + H2O <=> D-Glucose + ROH (R03527, EC 3.2.1.21). Catalysed by beta-glucosidase: SCAT_0098; beta-glucosidase: bglB.
- D-Glucuronolactone <=> D-Glucarate. D-Glucuronolactone + NAD+ + 2 H2O <=> D-Glucarate + NADH + H+ (R02957, EC 1.2.1.3). Catalysed by aldehyde dehydrogenase (NAD+): SCAT_0916, SCAT_1417, dhaS, yfmT, pcd, ALDH3A.
- D-Glucarate <=> 5-Dehydro-4-deoxy-D-glucarate. D-Glucarate <=> 5-Dehydro-4-deoxy-D-glucarate + H2O (R02752, EC 4.2.1.40). Catalysed by glucarate dehydratase: gudD (SCAT_0892).
- 5-Dehydro-4-deoxy-D-glucarate <=> 2,5-Dioxopentanoate. 5-Dehydro-4-deoxy-D-glucarate <=> 2,5-Dioxopentanoate + H2O + CO2 (R02279, EC 4.2.1.41). Catalysed by 5-dehydro-4-deoxyglucarate dehydratase: SCAT_1074.
- D-Glucarate <=> 2-Dehydro-3-deoxy-D-glucarate. D-Glucarate <=> 2-Dehydro-3-deoxy-D-glucarate + H2O (R08056, EC 4.2.1.40). Catalysed by glucarate dehydratase: gudD.
- L-Arabinose <=> L-Ribulose (R01761, EC 5.3.1.4). Catalysed by L-arabinose isomerase: araA (SCAT_p1155).
- O-Succinyl-L-homoserine <=> 2-Oxobutanoate. O-Succinyl-L-homoserine + H2O <=> 2-Oxobutanoate + Succinate + Ammonia (R00999, EC 2.5.1.48). Catalysed by cystathionine gamma-synthase: mccB.
- O-Succinyl-L-homoserine <=> L-Homocysteine. O-Succinyl-L-homoserine + Hydrogen sulfide <=> L-Homocysteine + Succinate (R01288, EC 2.5.1.48). Catalysed by cystathionine gamma-synthase: mccB.
- Indole-3-acetaldehyde <=> Indole-3-acetate. Indole-3-acetaldehyde + NAD+ + H2O <=> Indole-3-acetate + NADH + H+ (R02678, EC 1.2.1.3). Catalysed by aldehyde dehydrogenase (NAD+): SCAT_0916, SCAT_1417, dhaS, yfmT, pcd, ALDH3A.
- (Indol-3-yl)acetamide <=> Indole-3-acetate. (Indol-3-yl)acetamide + H2O <=> Indole-3-acetate + Ammonia (R03096, EC 3.5.1.4). Catalysed by amidase: SCAT_0168, bam, SCAT_5475, nylA, amiC.
- L-Formylkynurenine <=> Formylanthranilate. L-Formylkynurenine + H2O <=> Formylanthranilate + L-Alanine (R03936, EC 3.7.1.3). Catalysed by kynureninase: kynU.
- Anthranilate <=> L-Kynurenine. L-Kynurenine + H2O <=> Anthranilate + L-Alanine (R00987, EC 3.7.1.3). Catalysed by kynureninase: kynU.
- 3-Hydroxyanthranilate <=> Cinnavalininate. 2 3-Hydroxyanthranilate + 4 Oxygen <=> Cinnavalininate + 2 Superoxide + 2 Hydrogen peroxide + 2 H+ (R02670, EC 1.11.1.21, 1.11.1.6). Catalysed by catalase: katE (SCAT_0269), katA (SCAT_4071), katA (SCAT_4771); catalase-peroxidase: katG.
- Nicotinate D-ribonucleotide <=> Nicotinate. Nicotinate D-ribonucleotide + Diphosphate + ADP + Orthophosphate <=> Nicotinate + 5-Phospho-alpha-D-ribose 1-diphosphate + ATP + H2O + H+ (R01724, EC 6.3.4.21). Catalysed by nicotinate phosphoribosyltransferase: SCAT_1948.
- Nicotinate <=> Nicotinamide. Nicotinamide + H2O <=> Nicotinate + Ammonia (R01268, EC 3.5.1.19). Catalysed by nicotinamidase/pyrazinamidase: SCAT_1949.
- Nicotinate D-ribonucleotide <=> Deamino-NAD+. Deamino-NAD+ + H2O <=> AMP + Nicotinate D-ribonucleotide (R03004, EC 3.6.1.22). Catalysed by NAD+ diphosphatase: nudC (SCAT_4049).
- Nicotinate D-ribonucleotide <=> Nicotinate D-ribonucleoside. Nicotinate D-ribonucleotide + H2O <=> Nicotinate D-ribonucleoside + Orthophosphate (R03346, EC 3.1.3.5). Catalysed by 5'-nucleotidase: nagD.
- Nicotinate D-ribonucleoside <=> Nicotinate. Nicotinate D-ribonucleoside + Orthophosphate <=> Nicotinate + alpha-D-Ribose 1-phosphate + H+ (R02295, EC 2.4.2.1). Catalysed by purine-nucleoside phosphorylase: punA.
- NAD+ <=> NADP+. ATP + NAD+ <=> ADP + NADP+ (R00104, EC 2.7.1.23). Catalysed by NAD+ kinase: ppnK (SCAT_0975).
- dGDP <=> dGTP. dGTP + Pyruvate <=> dGDP + Phosphoenolpyruvate (R01858, EC 2.7.1.40). Catalysed by pyruvate kinase: pyk.
- dGDP <=> dGMP. ATP + dGMP <=> ADP + dGDP (R02090, EC 2.7.4.8). Catalysed by guanylate kinase: gmk.
- dCDP <=> dCMP. ATP + dCMP <=> ADP + dCDP (R01665, EC 2.7.4.25). Catalysed by CMP/dCMP kinase: cmk.
- Links Enzyme N6-(lipoyl)lysine + 4-Methyl-2-oxopentanoate and [Dihydrolipoyllysine-residue (2-methylpropanoyl)transferase] S-(3-methylbutanoyl)dihydrolipoyllysine. 4-Methyl-2-oxopentanoate + Enzyme N6-(lipoyl)lysine <=> [Dihydrolipoyllysine-residue (2-methylpropanoyl)transferase] S-(3-methylbutanoyl)dihydrolipoyllysine + CO2 (R01702, EC 1.2.4.4). Catalysed by 2-oxoisovalerate dehydrogenase E1 component subunit alpha: pdhA, bkdA; 2-oxoisovalerate dehydrogenase E1 component subunit beta: pdhB, bkdAB.
- L-Alanine <=> Pyruvate. L-Alanine + NAD+ + H2O <=> Pyruvate + Ammonia + NADH + H+ (R00396, EC 1.4.1.1). Catalysed by alanine dehydrogenase: ald (SCAT_0968).
- L-Alanine <=> D-Alanine (R00401, EC 5.1.1.1). Catalysed by alanine racemase: alr (SCAT_3633).
- Formate <=> CO2. Formate + NAD+ <=> H+ + CO2 + NADH (R00519, EC 1.17.1.9). Catalysed by formate dehydrogenase major subunit: SCAT_5453; formate dehydrogenase iron-sulfur subunit: fdxH (SCAT_5454).
- L-Citrulline <=> L-Arginine. L-Arginine + H2O <=> L-Citrulline + Ammonia (R00552, EC 3.5.3.6). Catalysed by arginine deiminase: arcA (SCAT_4665).
- 4-Guanidinobutanamide <=> 4-Guanidinobutanoate. 4-Guanidinobutanamide + H2O <=> 4-Guanidinobutanoate + Ammonia (R03180, EC 3.5.1.4). Catalysed by amidase: SCAT_0168, bam, SCAT_5475, nylA, amiC.
- D-Arginine <=> 5-Guanidino-2-oxopentanoate. D-Arginine + H2O + Oxygen <=> 5-Guanidino-2-oxopentanoate + Ammonia + Hydrogen peroxide (R02923, EC 1.4.3.3). Catalysed by D-amino-acid oxidase: SCAT_2906, SCAT_4156, SCAT_p0271.
- Indole <=> L-Tryptophan. L-Serine + Indole <=> L-Tryptophan + H2O (R00674, EC 4.2.1.20). Catalysed by tryptophan synthase alpha chain: trpA; tryptophan synthase beta chain: trpB.
- Pyridoxal phosphate <=> Pyridoxamine phosphate. Pyridoxamine phosphate + H2O + Oxygen <=> Pyridoxal phosphate + Ammonia + Hydrogen peroxide (R00277, EC 1.4.3.5). Catalysed by pyridoxamine 5'-phosphate oxidase: SCAT_0697, pdxH.
- D-Gluconic acid <=> 6-Phospho-D-gluconate. ATP + D-Gluconic acid <=> ADP + 6-Phospho-D-gluconate (R01737, EC 2.7.1.12). Catalysed by gluconokinase: SCAT_0890.
- O-Phospho-L-serine <=> L-Cysteine. O-Phospho-L-serine + Hydrogen sulfide <=> L-Cysteine + Orthophosphate (R07274, EC 2.5.1.47). Catalysed by cysteine synthase: SCAT_0784, SCAT_5219.
- Tryptamine <=> Indole-3-acetaldehyde. Tryptamine + H2O + Oxygen <=> Indole-3-acetaldehyde + Ammonia + Hydrogen peroxide (R02173, EC 1.4.3.4). Catalysed by monoamine oxidase: SCAT_p0886, aofH.
- 3-Hydroxy-9,10-secoandrosta-1,3,5(10)-triene-9,17-dione <=> 3,4-Dihydroxy-9,10-secoandrosta-1,3,5(10)-triene-9,17-dione. 3-Hydroxy-9,10-secoandrosta-1,3,5(10)-triene-9,17-dione + Reduced FMN + Oxygen <=> 3,4-Dihydroxy-9,10-secoandrosta-1,3,5(10)-triene-9,17-dione + FMN + H2O (R09819, EC 1.14.14.12). Catalysed by 3-hydroxy-9,10-secoandrosta-1,3,5(10)-triene-9,17-dione monooxygenase reductase component: SCAT_2368.
- 3-[(3aS,4S,7aS)-7a-Methyl-1,5-dioxo-octahydro-1H-inden-4-yl]propanoate <=> 3-[(3aS,4S,7aS)-7a-Methyl-1,5-dioxo-octahydro-1H-inden-4-yl]propanoyl-CoA. ATP + 3-[(3aS,4S,7aS)-7a-Methyl-1,5-dioxo-octahydro-1H-inden-4-yl]propanoate + CoA <=> AMP + Diphosphate + 3-[(3aS,4S,7aS)-7a-Methyl-1,5-dioxo-octahydro-1H-inden-4-yl]propanoyl-CoA (R10769, EC 6.2.1.41). Catalysed by HIP---CoA ligase: SCAT_2351.
- Thymine <=> Thymidine. Thymidine + Orthophosphate <=> Thymine + 2-Deoxy-D-ribose 1-phosphate (R01570, EC 2.4.2.4). Catalysed by thymidine phosphorylase: SCAT_3786.
- Thymidine <=> dTMP. ATP + Thymidine <=> ADP + dTMP (R01567, EC 2.7.1.21). Catalysed by thymidine kinase: tdk (SCAT_4622).
- dTTP <=> dTMP. dTTP + H2O <=> dTMP + Diphosphate (R11323, EC 3.6.1.-). Catalysed by nucleoside triphosphate pyrophosphatase: SCAT_3817.
- Thymidine <=> dTMP. dTMP + H2O <=> Thymidine + Orthophosphate (R01569, EC 3.1.3.5). Catalysed by 5'-nucleotidase: nagD.
- 7,8-Diaminononanoate <=> 8-Amino-7-(carboxyamino)nonanoate. 7,8-Diaminononanoate + CO2 <=> 8-Amino-7-(carboxyamino)nonanoate (R12933, EC 6.3.3.3). Catalysed by dethiobiotin synthetase: bioD.
- 3-Hydroxypimeloyl-CoA <=> 3-Oxopimeloyl-CoA. 3-Hydroxypimeloyl-CoA + NAD+ <=> 3-Oxopimeloyl-CoA + NADH + H+ (R05305, EC 1.1.1.35). Catalysed by 3-hydroxyacyl-CoA dehydrogenase / enoyl-CoA hydratase / 3-hydroxybutyryl-CoA epimerase: SCAT_5103.
- 3-Oxopimeloyl-CoA <=> Glutaryl-CoA. 3-Oxopimeloyl-CoA + CoA <=> Glutaryl-CoA + Acetyl-CoA (R05586, EC 2.3.1.16). Catalysed by acetyl-CoA acyltransferase: phaA, pcaF, paaJ.
- Biotin <=> Biotinyl-5'-AMP. ATP + Biotin <=> Diphosphate + Biotinyl-5'-AMP (R01074, EC 6.3.4.15). Catalysed by BirA family transcriptional regulator, biotin operon repressor / biotin---[acetyl-CoA-carboxylase] ligase: SCAT_3821.
- Biotinyl-5'-AMP <=> Holo-[carboxylase]. Biotinyl-5'-AMP + Apo-[carboxylase] <=> AMP + Holo-[carboxylase] (R05145, EC 6.3.4.15). Catalysed by BirA family transcriptional regulator, biotin operon repressor / biotin---[acetyl-CoA-carboxylase] ligase: SCAT_3821.
- Urea <=> HCO3-. Urea + 2 H2O <=> HCO3- + 2 Ammonia (R13420, EC 3.5.1.5). Catalysed by urease subunit alpha: ureC (SCAT_0338), ureC (SCAT_4358); urease subunit beta: ureB (SCAT_0339); urease subunit gamma: ureA (SCAT_0340); urease subunit gamma/beta: ureAB (SCAT_4357).
- HCO3- <=> CO2. HCO3- + H+ <=> CO2 + H2O (R10092, EC 4.2.1.1). Catalysed by carbonic anhydrase: cynT (SCAT_0173), SCAT_1212.
- alpha-Maltose 1-phosphate <=> Amylose. alpha-Maltose 1-phosphate + Amylose(n) <=> Orthophosphate + Amylose(n+2) (R09994, EC 2.4.99.16). Catalysed by starch synthase (maltosyl-transferring): pep1A (SCAT_4255).
- Starch <=> Dextrin. Starch <=> Dextrin + Maltose (R02112, EC 3.2.1.1). Catalysed by alpha-amylase: aml (SCAT_0273); maltose alpha-D-glucosyltransferase / alpha-amylase: treS (SCAT_0081), treS (SCAT_4254).
- Maltodextrin <=> Maltose. Maltodextrin + H2O <=> Maltose (R11262, EC 3.2.1.1). Catalysed by alpha-amylase: aml; maltose alpha-D-glucosyltransferase / alpha-amylase: treS.
- Maltose <=> D-Glucose. Maltose + H2O <=> 2 D-Glucose (R00028, EC 3.2.1.20). Catalysed by alpha-glucosidase: SCAT_0730, gacE, aglA, SCAT_p1534.
- Maltose <=> alpha,alpha-Trehalose (R01557, EC 5.4.99.16). Catalysed by maltose alpha-D-glucosyltransferase / alpha-amylase: treS.
- Maltose <=> D-Glucose. Amylose + n D-Glucose <=> n Maltose (R05196, EC 2.4.1.25). Catalysed by 4-alpha-glucanotransferase: malQ.
- Maltose <=> alpha-Maltose 1-phosphate. ATP + Maltose <=> ADP + alpha-Maltose 1-phosphate (R09945, EC 2.7.1.175). Catalysed by maltokinase: SCAT_0080, SCAT_4253.
- 4a-Hydroxytetrahydrobiopterin <=> Dihydrobiopterin. 4a-Hydroxytetrahydrobiopterin <=> Dihydrobiopterin + H2O (R04734, EC 4.2.1.96). Catalysed by 4a-hydroxytetrahydrobiopterin dehydratase: dcoH (SCAT_1365), SCAT_5465.
- Naringenin <=> Naringenin 7-O-beta-D-glucoside. Naringenin 7-O-beta-D-glucoside + H2O <=> Naringenin + beta-D-Glucose (R13081, EC 3.2.1.21). Catalysed by beta-glucosidase: SCAT_0098; beta-glucosidase: bglB.
- Tyramine <=> 4-Hydroxyphenylacetaldehyde. Tyramine + H2O + Oxygen <=> 4-Hydroxyphenylacetaldehyde + Ammonia + Hydrogen peroxide (R02382, EC 1.4.3.21, 1.4.3.4). Catalysed by monoamine oxidase: SCAT_p0886, aofH; primary-amine oxidase: SCAT_5049.
- L-2,4-Diaminobutanoate <=> 1,3-Diaminopropane. L-2,4-Diaminobutanoate <=> 1,3-Diaminopropane + CO2 (R07650, EC 4.1.1.86). Catalysed by L-2,4-diaminobutyrate decarboxylase: SCAT_1144, rhbB.
- 1,3-Diaminopropane <=> 3-Aminopropanal. 1,3-Diaminopropane + Oxygen + H2O <=> 3-Aminopropanal + Ammonia + Hydrogen peroxide (R03139, EC 1.4.3.21). Catalysed by primary-amine oxidase: SCAT_5049.
- Ectoine <=> 5-Hydroxyectoine. Ectoine + 2-Oxoglutarate + Oxygen <=> 5-Hydroxyectoine + Succinate + CO2 (R08050, EC 1.14.11.55). Catalysed by ectoine hydroxylase: ectD (SCAT_1067).
- (S)-4-Hydroxymandelonitrile <=> Dhurrin. Dhurrin + H2O <=> (S)-4-Hydroxymandelonitrile + beta-D-Glucose (R10035, EC 3.2.1.21). Catalysed by beta-glucosidase: SCAT_0098; beta-glucosidase: bglB.
- Reduced FMN <=> Prenylated FMNH2. Dimethylallyl phosphate + Reduced FMN <=> Prenylated FMNH2 + Orthophosphate (R11225, EC 2.5.1.129). Catalysed by flavin prenyltransferase: SCAT_3451.
- L-Ribulose 5-phosphate <=> L-Ribulose. ATP + L-Ribulose <=> ADP + L-Ribulose 5-phosphate (R02439, EC 2.7.1.16). Catalysed by L-ribulokinase: araB.
- Formaldehyde <=> Formate. Formaldehyde + NAD+ + H2O <=> Formate + NADH + H+ (R00604, EC 1.2.1.46). Catalysed by glutathione-independent formaldehyde dehydrogenase: SCAT_0266.
- S-(Hydroxymethyl)glutathione <=> S-Formylglutathione. S-(Hydroxymethyl)glutathione + NAD+ <=> S-Formylglutathione + NADH + H+ (R06983, EC 1.1.1.284). Catalysed by S-(hydroxymethyl)glutathione dehydrogenase / alcohol dehydrogenase: SCAT_0915, SCAT_1392.
- D-Galacturonate <=> D-Galactaro-1,5-lactone. D-Galacturonate + NAD+ <=> D-Galactaro-1,5-lactone + NADH + H+ (R10841, EC 1.1.1.203). Catalysed by uronate dehydrogenase: SCAT_1075.
- Dopamine <=> 3,4-Dihydroxyphenylacetaldehyde. Dopamine + H2O + Oxygen <=> 3,4-Dihydroxyphenylacetaldehyde + Ammonia + Hydrogen peroxide (R04300, EC 1.4.3.21, 1.4.3.4). Catalysed by monoamine oxidase: SCAT_p0886, aofH; primary-amine oxidase: SCAT_5049.
- 3-Methoxytyramine <=> 3-Methoxy-4-hydroxyphenylacetaldehyde. 3-Methoxytyramine + H2O + Oxygen <=> 3-Methoxy-4-hydroxyphenylacetaldehyde + Hydrogen peroxide + Ammonia (R04890, EC 1.4.3.4). Catalysed by monoamine oxidase: SCAT_p0886, aofH.
- 5-Oxoproline <=> L-Glutamate. ATP + 5-Oxoproline + 2 H2O <=> ADP + Orthophosphate + L-Glutamate (R00251, EC 3.5.2.9). Catalysed by 5-oxoprolinase (ATP-hydrolysing): Oplah (SCAT_0740); 5-oxoprolinase (ATP-hydrolysing) subunit A: ycsF (SCAT_0212).
- Streptomycin 6-phosphate <=> Streptomycin. Streptomycin 6-phosphate + H2O <=> Streptomycin + Orthophosphate (R02228, EC 3.1.3.39). Catalysed by streptomycin-6-phosphatase: strK (SCAT_5710).
- Propanoate <=> Propanoyl-CoA. ATP + Propanoate + CoA <=> ADP + Orthophosphate + Propanoyl-CoA (R00920, EC 6.2.1.13). Catalysed by acetate---CoA ligase (ADP-forming): SCAT_2366.
- Propanoate <=> Propanoyl-CoA. ATP + Propanoate + CoA <=> AMP + Diphosphate + Propanoyl-CoA (R00925, EC 6.2.1.1). Catalysed by acetyl-CoA synthetase: acsA, SCAT_4769.
- Propanoate <=> Propanoyl phosphate. ATP + Propanoate <=> ADP + Propanoyl phosphate (R01353, EC 2.7.2.1). Catalysed by acetate kinase: ackA.
- D-Tagatose 6-phosphate <=> D-Tagatose 1,6-bisphosphate. D-Tagatose 6-phosphate + ATP <=> D-Tagatose 1,6-bisphosphate + ADP (R03236, EC 2.7.1.11). Catalysed by ATP-dependent phosphofructokinase / diphosphate-dependent phosphofructokinase: pfkA.
- myo-Inositol 4-phosphate <=> myo-Inositol. myo-Inositol 4-phosphate + H2O <=> myo-Inositol + Orthophosphate (R01186, EC 3.1.3.25). Catalysed by myo-inositol-1(or 4)-monophosphatase: suhB, SCAT_p0854.
- Glycerone <=> Glycerone phosphate. Phosphoenolpyruvate + Glycerone <=> Pyruvate + Glycerone phosphate (R01012, EC 2.7.1.121). Catalysed by phosphoenolpyruvate---glycerone phosphotransferase subunit DhaK: dhaK (SCAT_0770), dhaK (SCAT_p0945); phosphoenolpyruvate---glycerone phosphotransferase subunit DhaL: dhaL (SCAT_0771), SCAT_p0946; phosphoenolpyruvate---glycerone phosphotransferase subunit DhaM: SCAT_0772.
- Agmatine <=> N-Carbamoylputrescine. Agmatine + H2O <=> N-Carbamoylputrescine + Ammonia (R01416, EC 3.5.3.12). Catalysed by agmatine deiminase: aguA (SCAT_4359).
- 4-Aminobutyraldehyde <=> 4-Aminobutanoate. 4-Aminobutyraldehyde + NADP+ + H2O <=> 4-Aminobutanoate + NADPH + H+ (R01986, EC 1.2.1.3). Catalysed by aldehyde dehydrogenase (NAD+): SCAT_0916, SCAT_1417, dhaS, yfmT, pcd, ALDH3A.
- 4-Aminobutyraldehyde <=> 4-Aminobutanoate. 4-Aminobutyraldehyde + NAD+ + H2O <=> 4-Aminobutanoate + NADH + H+ (R02549, EC 1.2.1.3). Catalysed by aldehyde dehydrogenase (NAD+): SCAT_0916, SCAT_1417, dhaS, yfmT, pcd, ALDH3A.
- N-Methylputrescine <=> 1-Methylpyrrolinium. N-Methylputrescine + Oxygen + H+ <=> 1-Methylpyrrolinium + Hydrogen peroxide + Ammonia (R04027, EC 1.4.3.21). Catalysed by primary-amine oxidase: SCAT_5049.
- Putrescine <=> 4-Aminobutyraldehyde. Putrescine + 2-Oxoglutarate <=> 4-Aminobutyraldehyde + L-Glutamate (R01155, EC 2.6.1.82). Catalysed by putrescine aminotransferase: patA.
- L-Noradrenaline <=> 3,4-Dihydroxymandelaldehyde. L-Noradrenaline + H2O + Oxygen <=> 3,4-Dihydroxymandelaldehyde + Ammonia + Hydrogen peroxide (R02532, EC 1.4.3.4). Catalysed by monoamine oxidase: SCAT_p0886, aofH.
- 3,4-Dihydroxymandelaldehyde <=> L-Adrenaline. L-Adrenaline + H2O + Oxygen <=> 3,4-Dihydroxymandelaldehyde + Methylamine + Hydrogen peroxide (R02919, EC 1.4.3.4). Catalysed by monoamine oxidase: SCAT_p0886, aofH.
- L-Metanephrine <=> 3-Methoxy-4-hydroxyphenylglycolaldehyde. L-Metanephrine + H2O + Oxygen <=> 3-Methoxy-4-hydroxyphenylglycolaldehyde + Hydrogen peroxide + Methylamine (R04894, EC 1.4.3.4). Catalysed by monoamine oxidase: SCAT_p0886, aofH.
- 3,4-Dihydroxymandelaldehyde <=> 3,4-Dihydroxyphenylethyleneglycol. 3,4-Dihydroxyphenylethyleneglycol + NAD+ <=> 3,4-Dihydroxymandelaldehyde + NADH + H+ (R04880, EC 1.1.1.1). Catalysed by S-(hydroxymethyl)glutathione dehydrogenase / alcohol dehydrogenase: SCAT_0915, SCAT_1392; alcohol dehydrogenase, propanol-preferring: SCAT_5529.
- L-Normetanephrine <=> 3-Methoxy-4-hydroxyphenylglycolaldehyde. L-Normetanephrine + H2O + Oxygen <=> 3-Methoxy-4-hydroxyphenylglycolaldehyde + Ammonia + Hydrogen peroxide (R04893, EC 1.4.3.4). Catalysed by monoamine oxidase: SCAT_p0886, aofH.
- Creatinine <=> N-Methylhydantoin. Creatinine + H2O <=> N-Methylhydantoin + Ammonia (R02922, EC 3.5.4.21). Catalysed by cytosine/creatinine deaminase: SCAT_3551.
- L-Glutamate 5-semialdehyde <=> L-Glutamate. L-Glutamate 5-semialdehyde + NAD+ + H2O <=> L-Glutamate + NADH + H+ (R00245, EC 1.2.1.88). Catalysed by 1-pyrroline-5-carboxylate dehydrogenase: SCAT_4353.
- D-Galactose <=> D-Tagatose (R13545, EC 5.3.1.4). Catalysed by L-arabinose isomerase: araA.
- Arabinan <=> L-Arabinose. Arabinan + H2O <=> Arabinan + L-Arabinose (R01762, EC 3.2.1.55). Catalysed by non-reducing end alpha-L-arabinofuranosidase: SCAT_p0134.
- Raffinose <=> Sucrose. Raffinose + H2O <=> D-Galactose + Sucrose (R01103, EC 3.2.1.22). Catalysed by alpha-galactosidase: melA (SCAT_p0443); alpha-galactosidase: agaA (SCAT_5636).
- Melibiose <=> D-Glucose. Melibiose + H2O <=> D-Galactose + D-Glucose (R01101, EC 3.2.1.22). Catalysed by alpha-galactosidase: melA; alpha-galactosidase: agaA.
- D-Gal alpha 1->6D-Gal alpha 1->6D-Glucose <=> D-Galactose. D-Gal alpha 1->6D-Gal alpha 1->6D-Glucose + H2O <=> D-Galactose + Melibiose (R05549, EC 3.2.1.22). Catalysed by alpha-galactosidase: melA; alpha-galactosidase: agaA.
- Raffinose <=> Stachyose. Stachyose + H2O <=> Raffinose + D-Galactose (R03634, EC 3.2.1.22). Catalysed by alpha-galactosidase: melA; alpha-galactosidase: agaA.
- sn-Glycerol 3-phosphate <=> Glycerol. sn-Glycerol 3-phosphate + H2O <=> Glycerol + Orthophosphate (R00841, EC 3.1.3.21). Catalysed by glycerol-1-phosphatase: SCAT_0980.
- sn-Glycerol 3-phosphate <=> Glycerone phosphate. sn-Glycerol 3-phosphate + NAD+ <=> Glycerone phosphate + NADH + H+ (R00842, EC 1.1.1.94). Catalysed by glycerol-3-phosphate dehydrogenase (NAD(P)+): gpsA (SCAT_4393).
- sn-Glycerol 3-phosphate <=> Glycerone phosphate. sn-Glycerol 3-phosphate + NADP+ <=> Glycerone phosphate + NADPH + H+ (R00844, EC 1.1.1.94). Catalysed by glycerol-3-phosphate dehydrogenase (NAD(P)+): gpsA.
- sn-Glycerol 3-phosphate <=> Glycerol. ATP + Glycerol <=> ADP + sn-Glycerol 3-phosphate (R00847, EC 2.7.1.30). Catalysed by glycerol kinase: glpK (SCAT_0102), glpK (SCAT_5152).
- sn-Glycerol 3-phosphate <=> Glycerone phosphate. sn-Glycerol 3-phosphate + FAD <=> Glycerone phosphate + FADH2 (R00848, EC 1.1.5.3). Catalysed by glycerol-3-phosphate dehydrogenase: glpD (SCAT_3667), SCAT_5151.
- N-Acetyl-D-glucosamine 6-phosphate <=> D-Glucosamine 6-phosphate. N-Acetyl-D-glucosamine 6-phosphate + H2O <=> D-Glucosamine 6-phosphate + Acetate (R02059, EC 3.5.1.25). Catalysed by N-acetylglucosamine-6-phosphate deacetylase: SCAT_2457.
- N-Acetyl-D-glucosamine 6-phosphate <=> N-Acetylmuramic acid 6-phosphate. (R)-Lactate + N-Acetyl-D-glucosamine 6-phosphate <=> N-Acetylmuramic acid 6-phosphate + H2O (R08555, EC 4.2.1.126). Catalysed by N-acetylmuramic acid 6-phosphate etherase: murQ (SCAT_2444).
- cis-4-Hydroxy-D-proline <=> 1-Pyrroline-4-hydroxy-2-carboxylate. cis-4-Hydroxy-D-proline + Oxygen <=> 1-Pyrroline-4-hydroxy-2-carboxylate + Hydrogen peroxide (R04221, EC 1.4.3.3). Catalysed by D-amino-acid oxidase: SCAT_2906, SCAT_4156, SCAT_p0271.
- 3-(Methylthio)propanoate <=> 1,2-Dihydroxy-5-(methylthio)pent-1-en-3-one. 1,2-Dihydroxy-5-(methylthio)pent-1-en-3-one + Oxygen <=> 3-(Methylthio)propanoate + Formate + CO (R07363, EC 1.13.11.53). Catalysed by 1,2-dihydroxy-3-keto-5-methylthiopentene dioxygenase: mtnD.
- 1-Aminocyclopropane-1-carboxylate <=> 2-Oxobutanoate. 1-Aminocyclopropane-1-carboxylate + H2O <=> 2-Oxobutanoate + Ammonia (R00997, EC 3.5.99.7). Catalysed by 1-aminocyclopropane-1-carboxylate deaminase: SCAT_4106.
- Lactosylceramide <=> Globotriaosylceramide. H2O + Globotriaosylceramide <=> D-Galactose + Lactosylceramide (R05961, EC 3.2.1.22). Catalysed by alpha-galactosidase: melA; alpha-galactosidase: agaA.
- Globotriaosylceramide <=> Globoside. H2O + Globoside <=> N-Acetyl-D-galactosamine + Globotriaosylceramide (R05963, EC 3.2.1.52). Catalysed by hexosaminidase: SCAT_1967, hex.
- GM3 <=> GM2. GM2 + H2O <=> GM3 + N-Acetyl-D-galactosamine (R06004, EC 3.2.1.52). Catalysed by hexosaminidase: SCAT_1967, hex.
- CDP-diacylglycerol <=> Phosphatidylglycerophosphate. CDP-diacylglycerol + sn-Glycerol 3-phosphate <=> CMP + Phosphatidylglycerophosphate (R01801, EC 2.7.8.5). Catalysed by CDP-diacylglycerol---glycerol-3-phosphate 3-phosphatidyltransferase: SCAT_4532.
- CDP-diacylglycerol + Phosphatidylglycerol <=> Cardiolipin. Phosphatidylglycerol + CDP-diacylglycerol <=> Cardiolipin + CMP (R02030, EC 2.7.8.41). Catalysed by cardiolipin synthase (CMP-forming): pgsA (SCAT_0716).
- D-Glucose 6-phosphate <=> D-Glucose. ATP + D-Glucose <=> ADP + D-Glucose 6-phosphate (R00299, EC 2.7.1.2). Catalysed by glucokinase: SCAT_0810, glkA, SCAT_2456, SCAT_p1409.
- D-Glucose 6-phosphate <=> D-Fructose 6-phosphate (R00771, EC 5.3.1.9). Catalysed by glucose-6-phosphate isomerase: pgi.
- D-Glucose 6-phosphate <=> 1D-myo-Inositol 3-phosphate (R07324, EC 5.5.1.4). Catalysed by myo-inositol-1-phosphate synthase: SCAT_3138.
- D-Ornithine <=> 5-Amino-2-oxopentanoic acid. D-Ornithine + H2O + Oxygen <=> 5-Amino-2-oxopentanoic acid + Ammonia + Hydrogen peroxide (R02457, EC 1.4.3.3). Catalysed by D-amino-acid oxidase: SCAT_2906, SCAT_4156, SCAT_p0271.
- D-Ornithine <=> D-Arginine. D-Arginine + H2O <=> D-Ornithine + Urea (R02458, EC 3.5.3.10). Catalysed by guanidinobutyrase / D-arginase: gbh (SCAT_1848).
- Lactosylceramide sulfate <=> Gangliotriaosylceramide-II3 sulfate. Gangliotriaosylceramide-II3 sulfate + H2O <=> Lactosylceramide sulfate + N-Acetyl-D-galactosamine (R12963, EC 3.2.1.52). Catalysed by hexosaminidase: SCAT_1967, hex.
- Glutathione <=> Cys-Gly. Glutathione + H2O <=> Cys-Gly + L-Glutamate (R00494, EC 3.4.19.13). Catalysed by gamma-glutamyltranspeptidase / glutathione hydrolase: SCAT_4837, SCAT_4848.
- Cys-Gly <=> Glycine + L-Cysteine. Cys-Gly + H2O <=> L-Cysteine + Glycine (R00899, EC 3.4.11.1, 3.4.11.2). Catalysed by leucyl aminopeptidase: pepA (SCAT_1302); aminopeptidase N: pepN (SCAT_1755), pepN (SCAT_1757).
- Glutathione <=> (5-L-Glutamyl)-L-amino acid. Glutathione + L-Amino acid <=> Cys-Gly + (5-L-Glutamyl)-L-amino acid (R01262, EC 2.3.2.2). Catalysed by gamma-glutamyltranspeptidase / glutathione hydrolase: SCAT_4837, SCAT_4848.
- R-S-Glutathione <=> R-S-Cysteinylglycine. R-S-Glutathione + H2O <=> R-S-Cysteinylglycine + L-Glutamate (R03916, EC 2.3.2.2). Catalysed by gamma-glutamyltranspeptidase / glutathione hydrolase: SCAT_4837, SCAT_4848.
- R-S-Cysteinylglycine <=> S-Substituted L-cysteine. R-S-Cysteinylglycine + H2O <=> S-Substituted L-cysteine + Glycine (R04951, EC 3.4.11.1, 3.4.11.2). Catalysed by leucyl aminopeptidase: pepA; aminopeptidase N: pepN.
- Glutathione disulfide <=> Glutathione. Hydrogen peroxide + 2 Glutathione <=> Glutathione disulfide + 2 H2O (R00274, EC 1.11.1.9). Catalysed by glutathione peroxidase: btuE (SCAT_4793).
- L-Fuculose 1-phosphate <=> Glycerone phosphate. L-Fuculose 1-phosphate <=> Glycerone phosphate + (S)-Lactaldehyde (R02262, EC 4.1.2.17). Catalysed by L-fuculose-phosphate aldolase: SCAT_1042.
- Nitroalkane <=> Nitrite. Ethylnitronate + Oxygen + Reduced FMN <=> Acetaldehyde + Nitrite + FMN + H2O (R00025, EC 1.13.12.16). Catalysed by nitronate monooxygenase: SCAT_0178, SCAT_0466, SCAT_1595.
- Peptide <=> L-Proline. Peptide + H2O <=> L-Proline + Peptide (R00135, EC 3.4.11.5). Catalysed by proline iminopeptidase: SCAT_5643.
- 4-Hydroxy-2-oxoglutarate <=> Glyoxylate. 4-Hydroxy-2-oxoglutarate <=> Pyruvate + Glyoxylate (R00470, EC 4.1.3.42). Catalysed by 2-dehydro-3-deoxyphosphogluconate aldolase / (4S)-4-hydroxy-2-oxoglutarate aldolase: eda, SCAT_4791.
- L-Asparagine <=> L-Aspartate. L-Asparagine + H2O <=> L-Aspartate + Ammonia (R00485, EC 3.5.1.1). Catalysed by L-asparaginase: SCAT_p1167.
- L-Asparagine <=> L-Aspartate. ATP + L-Aspartate + L-Glutamine + H2O <=> AMP + Diphosphate + L-Asparagine + L-Glutamate (R00578, EC 6.3.5.4). Catalysed by asparagine synthase (glutamine-hydrolysing): asnH (SCAT_0075), asnO (SCAT_2662), asnO (SCAT_4284).
- ITP <=> IMP. ITP + H2O <=> IMP + Diphosphate (R00720, EC 3.6.1.66). Catalysed by XTP/dITP diphosphohydrolase: ysnA.
- ITP <=> IDP. ATP + IDP <=> ADP + ITP (R00722, EC 2.7.4.6). Catalysed by nucleoside-diphosphate kinase: ndk.
- Ethanol <=> Acetaldehyde. Ethanol + NADP+ <=> Acetaldehyde + NADPH + H+ (R00746, EC 1.1.1.2). Catalysed by alcohol dehydrogenase (NADP+): adhA (SCAT_p0787).
- Ethanol <=> Acetaldehyde. Ethanol + NAD+ <=> Acetaldehyde + NADH + H+ (R00754, EC 1.1.1.1). Catalysed by S-(hydroxymethyl)glutathione dehydrogenase / alcohol dehydrogenase: SCAT_0915, SCAT_1392; alcohol dehydrogenase, propanol-preferring: SCAT_5529.
- Dolichyl phosphate D-mannose <=> GDP-mannose + Dolichyl phosphate. GDP-mannose + Dolichyl phosphate <=> GDP + Dolichyl phosphate D-mannose (R01009, EC 2.4.1.83). Catalysed by dolichol-phosphate mannosyltransferase: SCAT_4241, SCAT_5395.
